blankName (saracardoso/Metabolic_Models): Cholesterol biosynthesis 3 (Kandustch-Russell pathway)
Organism: Homo sapiens
16 reactions and 9 genes.

1. MAR01535, EC 1.3.1.72
   H+ + lanosterol + NADPH → 24,25-dihydrolanosterol + NADP+  (cytosol)
   Genes: DHCR24
   Rhea 33920, 33919; KEGG R03689

2. MAR01536, EC 1.14.13.70
   24,25-dihydrolanosterol + H+ + NADPH + O2 → 4,4-dimethyl-14alpha-hydroxymethyl-5alpha-cholesta-8-en-3beta-ol + H2O + NADP+  (cytosol)
   Genes: CYP51A1

3. MAR01538, EC 1.14.13.70
   4,4-dimethyl-14alpha-hydroxymethyl-5alpha-cholesta-8-en-3beta-ol + H+ + NADPH + O2 → 4,4-dimethyl-14alpha-formyl-5alpha-cholesta-8-en-3beta-ol + 2 H2O + NADP+  (cytosol)
   Genes: CYP51A1

4. MAR01539, EC 1.14.13.70
   4,4-dimethyl-14alpha-formyl-5alpha-cholesta-8-en-3beta-ol + NADPH + O2 → 4,4-dimethyl-5alpha-cholesta-8,14-dien-3-beta-ol + formate + H2O + NADP+  (cytosol)
   Genes: CYP51A1

5. MAR01540, EC 1.3.1.70
   4,4-dimethyl-5alpha-cholesta-8,14-dien-3-beta-ol + H+ + NADPH → 4,4-dimethyl-5alpha-cholesta-8-en-3-beta-ol + NADP+  (cytosol)
   Genes: LBR or TM7SF2
   Evidence: PMID 11111101
   KEGG R07499

6. MAR01543, EC 1.14.13.72
   4,4-dimethyl-5alpha-cholesta-8-en-3-beta-ol + H+ + NADPH + O2 → 4alpha-hydroxymethyl-4beta-methyl-5alpha-cholesta-8-en-3beta-ol + H2O + NADP+  (cytosol)
   Genes: MSMO1 or FAXDC2

7. MAR01544, EC 1.14.13.72
   4alpha-hydroxymethyl-4beta-methyl-5alpha-cholesta-8-en-3beta-ol + H+ + NADPH + O2 → 4alpha-formyl-4beta-methyl-5alpha-cholesta-8-en-3beta-ol + 2 H2O + NADP+  (cytosol)
   Genes: MSMO1 or FAXDC2

8. MAR01545, EC 1.14.13.72
   4alpha-formyl-4beta-methyl-5alpha-cholesta-8-en-3beta-ol + H+ + NADPH + O2 → 4alpha-carboxy-4beta-methyl-5alpha-cholesta-8-en-3beta-ol + H2O + NADP+  (cytosol)
   Genes: MSMO1 or FAXDC2

9. MAR01546, EC 1.1.1.170
   4alpha-carboxy-4beta-methyl-5alpha-cholesta-8-en-3beta-ol + NADP+ → 4alpha-methyl-5alpha-cholesta-8-en-3-one + CO2 + H+ + NADPH  (cytosol)
   Genes: NSDHL

10. MAR01547, EC 1.1.1.270
   4alpha-methyl-5alpha-cholesta-8-en-3-one + H+ + NADPH → 4alpha-methyl-cholesta-8-enol + NADP+  (cytosol)
   Genes: HSD17B7

11. MAR01548, EC 1.14.13.72
   4alpha-methyl-cholesta-8-enol + H+ + NADPH + O2 → 4alpha-hydroxymethyl-5alpha-cholesta-8-en-3beta-ol + H2O + NADP+  (cytosol)
   Genes: MSMO1 or FAXDC2

12. MAR01549, EC 1.14.13.72
   4alpha-hydroxymethyl-5alpha-cholesta-8-en-3beta-ol + H+ + NADPH + O2 → 4alpha-formyl-5alpha-cholesta-8-en-3beta-ol + 2 H2O + NADP+  (cytosol)
   Genes: MSMO1 or FAXDC2

13. MAR01550, EC 1.14.13.72
   4alpha-formyl-5alpha-cholesta-8-en-3beta-ol + H+ + NADPH + O2 → 4alpha-carboxy-5alpha-cholesta-8-en-3beta-ol + H2O + NADP+  (cytosol)
   Genes: MSMO1 or FAXDC2

14. MAR01551, EC 1.1.1.170
   4alpha-carboxy-5alpha-cholesta-8-en-3beta-ol + NADP+ → 5alpha-cholesta-8-en-3-one + CO2 + H+ + NADPH  (cytosol)
   Genes: NSDHL

15. MAR01552, EC 1.1.1.270
   5alpha-cholesta-8-en-3-one + H+ + NADPH → cholestenol + NADP+  (cytosol)
   Genes: HSD17B7

16. MAR01553, EC 5.3.3.5
   cholestenol → lathosterol  (cytosol)
   Genes: EBP
   Evidence: PMID 11111101, 12133002, 4475632, 5810070
   KEGG R03353; MetaNetX MNXR108113, MNXR96687